One subsystem of C_difficile_630 (cumbof/muODE), a genome-scale metabolic model of an organism or community that the file does not name: 4 reactions and 4 genes.

reaction | equation | compartment | EC | gene rule | PMID
L-Leucine:2-oxoglutarate aminotransferase | 2-Oxoglutarate + L-Leucine <-> L-Glutamate + 4MOP | cytosol | 2.6.1.42 | - | -
L-Valine:2-oxoglutarate aminotransferase | 2-Oxoglutarate + L-Valine <-> L-Glutamate + 3-Methyl-2-oxobutanoate | cytosol | 2.6.1.42 | - | -
L-Isoleucine:2-oxoglutarate aminotransferase | 2-Oxoglutarate + L-Isoleucine <-> L-Glutamate + 3MOP | cytosol | 2.6.1.42 | - | -
2-oxobutanoate:ferredoxin 2-oxidoreductase (CoA-propionylating) | CoA + 2-Oxobutyrate + 2 Oxidizedferredoxin -> H+ + CO2 + Propionyl-CoA + 2 Reducedferredoxin | cytosol | 1.2.7.1 | (NC_009089_1_126 or NC_009089_1_2284 or NC_009089_1_2518) and NC_009089_1_127 | -

Genes: NC_009089_1_126, NC_009089_1_2284, NC_009089_1_2518, NC_009089_1_127

Subsystem: PWY-8184